A KEGG organism pathway
Organism: Mycobacterium tuberculosis CCDC5079 (Prokaryotes > Bacteria > Actinomycetota > Mycobacterium)
Genes are placed on KEGG's reference pathway by orthology. The organism may not use every step.

Reactions
* L-Glutamate => gamma-L-Glutamyl-L-cysteine. ATP + L-Glutamate + L-Cysteine <=> ADP + Orthophosphate + gamma-L-Glutamyl-L-cysteine (R00894, EC 6.3.2.2). Catalysed by glutamate---cysteine ligase: gshA (CFBS_3925); glutamate---cysteine ligase / carboxylate-amine ligase: CFBS_0450.
* 5-Oxoproline => L-Glutamate. ATP + 5-Oxoproline + 2 H2O <=> ADP + Orthophosphate + L-Glutamate (R00251, EC 3.5.2.9). Catalysed by 5-oxoprolinase (ATP-hydrolysing): oplA (CFBS_0283).
* Glutathione => Cys-Gly + L-Glutamate. Glutathione + H2O <=> Cys-Gly + L-Glutamate (R00494, EC 3.4.19.13). Catalysed by gamma-glutamyltranspeptidase / glutathione hydrolase: ggtA (CFBS_0812), ggtB (CFBS_2534).
* Cys-Gly => Glycine + L-Cysteine. Cys-Gly + H2O <=> L-Cysteine + Glycine (R00899, EC 3.4.11.1, 3.4.11.2). Catalysed by leucyl aminopeptidase: pepB (CFBS_2342); aminopeptidase N: pepN (CFBS_2613).
* Glutathione + L-Amino acid => (5-L-Glutamyl)-L-amino acid + Cys-Gly. Glutathione + L-Amino acid <=> Cys-Gly + (5-L-Glutamyl)-L-amino acid (R01262, EC 2.3.2.2). Catalysed by gamma-glutamyltranspeptidase / glutathione hydrolase: ggtA, ggtB.
* R-S-Glutathione => R-S-Cysteinylglycine + L-Glutamate. R-S-Glutathione + H2O <=> R-S-Cysteinylglycine + L-Glutamate (R03916, EC 2.3.2.2). Catalysed by gamma-glutamyltranspeptidase / glutathione hydrolase: ggtA, ggtB.
* R-S-Cysteinylglycine => S-Substituted L-cysteine + Glycine. R-S-Cysteinylglycine + H2O <=> S-Substituted L-cysteine + Glycine (R04951, EC 3.4.11.1, 3.4.11.2). Catalysed by leucyl aminopeptidase: pepB; aminopeptidase N: pepN.
* NADP+ => NADPH. Isocitrate + NADP+ <=> 2-Oxoglutarate + CO2 + NADPH + H+ (R00267, EC 1.1.1.42). Catalysed by isocitrate dehydrogenase: icd1 (CFBS_0073), icd2 (CFBS_3537).
* NADP+ => NADPH. 6-Phospho-D-gluconate + NADP+ <=> D-Ribulose 5-phosphate + CO2 + NADPH + H+ (R01528, EC 1.1.1.44). Catalysed by 6-phosphogluconate dehydrogenase: CFBS_1190, gnd1 (CFBS_1936).
* NADP+ => NADPH. beta-D-Glucose 6-phosphate + NADP+ <=> D-Glucono-1,5-lactone 6-phosphate + NADPH + H+ (R02736, EC 1.1.1.363, 1.1.1.49). Catalysed by glucose-6-phosphate 1-dehydrogenase: zwf1 (CFBS_1189), zwf2 (CFBS_1541).
* Putrescine => Spermidine. S-Adenosylmethioninamine + Putrescine <=> 5'-Methylthioadenosine + Spermidine (R01920, EC 2.5.1.16). Catalysed by spermidine synthase: speE (CFBS_2752).
* Cadaverine => Aminopropylcadaverine. S-Adenosylmethioninamine + Cadaverine <=> 5'-Methylthioadenosine + Aminopropylcadaverine (R08359, EC 2.5.1.16). Catalysed by spermidine synthase: speE.

Compounds on the reference map, across all species
NADPH; NADP+; Acetyl-CoA; L-Glutamate; Glycine; Glutathione; Ascorbate; L-Ornithine; L-Cysteine; Glutathione disulfide; Putrescine; L-Amino acid; Spermidine; gamma-L-Glutamyl-L-cysteine; Spermine; RX; Cys-Gly; Cadaverine; 5-Oxoproline; Trypanothione; R-S-Glutathione; Trypanothione disulfide; Bis-gamma-glutamylcystine; (5-L-Glutamyl)-L-amino acid; Dehydroascorbate; S-Substituted L-cysteine; S-Substituted N-acetyl-L-cysteine; R-S-Cysteinylglycine; Glutathionylspermidine; Glutathionylspermine; Bis(glutathionyl)spermine; Bis(glutathionyl)spermine disulfide; Aminopropylcadaverine; Glutathionylaminopropylcadaverine; Homotrypanothione; Homotrypanothione disulfide; Tryparedoxin; Tryparedoxin disulfide

Name of this pathway: Glutathione metabolism - Mycobacterium tuberculosis CCDC5079
KEGG pathway mtur00480
Class: Metabolism > Metabolism of other amino acids

Related pathways
* Arginine biosynthesis; Alanine, aspartate and glutamate metabolism; Cysteine and methionine metabolism; Taurine and hypotaurine metabolism; Cyanoamino acid metabolism
